One subsystem of EMBL GEMs Corynebacterium variabile DSM 44702, a genome-scale metabolic model of Corynebacterium variabile DSM 44702: 8 reactions and 2 genes.
The model file names no subsystems; reactions are grouped by the subsystem or pathway that their identifiers have in BiGG, VMH, KEGG or MetaCyc, so a group may be only a fragment of its pathway.

1. FMN dependent monooxygenase  ethanesulfonate
   O2 + Ethanesulfonate + Flavin mononucleotide reduced => Acetaldehyde + FMN + H+ + H2O + Sulfite  (cytosol)
   Genes: WP_014008548.1

2. Sulfite reductase  NADPH2, EC 1.8.1.2
   4 H+ + 3 NADPH + Sulfite => 3 H2O + Hydrogen sulfide + 3 NADP+  (cytosol)
   Genes: WP_041630020.1

3. FmnRD dependent monooxygenase  methanesulfonate
   Methanesulfonate + O2 + Flavin mononucleotide reduced => Formaldehyde + FMN + H+ + H2O + Sulfite  (cytosol)
   Genes: WP_014008548.1

4. FMN dependent monooxygenase  butanesulfonate
   O2 + Butanesulfonate + Flavin mononucleotide reduced => Butanal + FMN + H+ + H2O + Sulfite  (cytosol)
   Genes: WP_014008548.1

5. FMN dependent monooxygenase  hexanesulfonate
   O2 + Flavin mononucleotide reduced + Hexanesulfonate => FMN + H+ + H2O + Sulfite + Hexanal  (cytosol)
   Genes: WP_014008548.1

6. FMN dependent monooxygenase  taurine
   O2 + Taurine + Flavin mononucleotide reduced => FMN + H+ + H2O + Sulfite + Aminoacetaldehyde  (cytosol)
   Genes: WP_014008548.1

7. FMN dependent monooxygenase  sulfoacetate
   O2 + Flavin mononucleotide reduced + Sulfoacetate => FMN + Glyoxylate + H+ + H2O + Sulfite  (cytosol)
   Genes: WP_014008548.1

8. FMN dependent monooxygenase  isethionate
   O2 + Flavin mononucleotide reduced + Isethionate => FMN + Glycolaldehyde + H+ + H2O + Sulfite  (cytosol)
   Genes: WP_014008548.1

Genes: WP_014008548.1, WP_041630020.1

Subsystem: Phosphate and sulfur